universe_bacteria (cdanielmachado/carveme): Polyprenyl Metabolism
Organism: an organism or community that the file does not name
8 reactions.
The model file names no subsystems; reactions are grouped by the subsystem or pathway that their identifiers have in BiGG, VMH, KEGG or MetaCyc, so a group may be only a fragment of its pathway.

1. HMEDS
   2-C-methyl-D-erythritol 2,4-cyclodiphosphate + 2 Reduced ferredoxin => 2 Oxidized ferredoxin + H2O + Hmbpp c  (cytosol)

2. HMEDR
   2 H+ + Hmbpp c + NADH => H2O + Isopentenyl diphosphate + NAD+  (cytosol)

3. DCPDPS
   Farnesyl diphosphate + 7 Isopentenyl diphosphate => (E,E,E,E,E,E,E,Z,Z) Decaprenyl diphosphate + 7 Diphosphate  (cytosol)

4. UDPDPS2
   (E,E,E,E,E,E,E,Z,Z) Decaprenyl diphosphate + Isopentenyl diphosphate + H+ => Diphosphate + Undecaprenyl diphosphate  (cytosol)

5. Decaprenyl synthase (DPPS), EC 2.5.1.91
   Farnesyl diphosphate + 7 Isopentenyl diphosphate => All trans Decaprenyl diphosphate + 7 Diphosphate  (cytosol)

6. Undecaprenyl-diphosphate synthase (UDPDPS)
   All trans Decaprenyl diphosphate + Isopentenyl diphosphate + H+ => Diphosphate + Undecaprenyl diphosphate  (cytosol)

7. IPDPUDCT
   Geranylgeranyl diphosphate + 7 Isopentenyl diphosphate + H+ => 7 Diphosphate + Undecaprenyl diphosphate  (cytosol)

8. 2C-methyl-D-erythritol 2,4 cyclodiphosphate dehydratase (MECDPDH)
   2-C-methyl-D-erythritol 2,4-cyclodiphosphate + H+ => 1-hydroxy-2-methyl-2-(E)-butenyl 4-diphosphate + H2O  (cytosol)